One subsystem of Oscillatoria-nigro-viridis (paromita98/RECONSTRUCTION-OF-GENOME-SCALE-METABOLIC-MODEL), a genome-scale metabolic model of an organism or community that the file does not name: 26 reactions and 5 genes.

reaction | equation | compartment | EC | gene rule | PMID
(S)-Malate:oxygen oxidoreductase | O2 + L-Malate => H2O2 + Oxaloacetate | cytosol | 1.1.5.4, 1.1.3.3 | - | -
acetyl-CoA:oxaloacetate C-acetyltransferase (thioester-hydrolysing) | H2O + Acetyl-CoA + Oxaloacetate => H+ + CoA + Citrate | cytosol | 2.3.3.3, 2.3.3.16, 2.3.3.1, 4.1.3.7 | NC_019729_1_2637468_2636383 | -
citrate hydroxymutase | Citrate <=> Isocitrate | cytosol | 4.2.1.3, 4.2.1.4 | NC_019729_1_5505146_5507746 | -
Isocitrate:NADP+ oxidoreductase (decarboxylating) | NADP + Isocitrate => CO2 + 2-Oxoglutarate + NADPH | cytosol | 1.1.1.42 | NC_019729_1_5228460_5229875 | -
Isocitrate:NADP+ oxidoreductase (decarboxylating) | NADP + Isocitrate <=> H+ + NADPH + Oxalosuccinate | cytosol | 1.1.1.42 | NC_019729_1_5228460_5229875 | -
oxalosuccinate carboxy-lyase (2-oxoglutarate-forming) | H+ + Oxalosuccinate => CO2 + 2-Oxoglutarate | cytosol | 1.1.1.42 | NC_019729_1_5228460_5229875 | -
Isocitrate:NADP+ oxidoreductase | NADP + D-threo-Isocitric acid <=> H+ + NADPH + Oxalosuccinate | cytosol | 1.1.1.42 | NC_019729_1_5228460_5229875 | -
Isocitrate:NADP+ oxidoreductase | NADP + D-erythro-Isocitric acid <=> H+ + NADPH + Oxalosuccinate | cytosol | 1.1.1.42 | NC_019729_1_5228460_5229875 | -
isocitrate hydro-lyase (cis-aconitate-forming) | Isocitrate <=> H2O + cis-Aconitate | cytosol | 4.2.1.3, 4.2.1.4 | NC_019729_1_5505146_5507746 | -
citrate hydro-lyase (cis-aconitate-forming) | Citrate <=> H2O + cis-Aconitate | cytosol | 4.2.1.3, 4.2.1.4 | NC_019729_1_5505146_5507746 | -
isocitrate hydro-lyase (cis-aconitate-forming) | D-threo-Isocitric acid <=> H2O + cis-Aconitate | cytosol | 4.2.1.3, 4.2.1.4 | NC_019729_1_5505146_5507746 | -
isocitrate hydro-lyase (cis-aconitate-forming) | D-erythro-Isocitric acid <=> H2O + cis-Aconitate | cytosol | 4.2.1.3, 4.2.1.4 | NC_019729_1_5505146_5507746 | -
citrate hydroxymutase | Citrate <=> D-threo-Isocitric acid | cytosol | 4.2.1.3, 4.2.1.4 | NC_019729_1_5505146_5507746 | -
Isocitrate:NADP+ oxidoreductase (decarboxylating) | NADP + D-threo-Isocitric acid => CO2 + 2-Oxoglutarate + NADPH | cytosol | 1.1.1.42 | NC_019729_1_5228460_5229875 | -
citrate hydroxymutase | Citrate <=> D-erythro-Isocitric acid | cytosol | 4.2.1.3, 4.2.1.4 | NC_019729_1_5505146_5507746 | -
Isocitrate:NADP+ oxidoreductase (decarboxylating) | NADP + D-erythro-Isocitric acid => CO2 + 2-Oxoglutarate + NADPH | cytosol | 1.1.1.42 | NC_019729_1_5228460_5229875 | -
(S)-malate hydro-lyase (fumarate-forming) | L-Malate <=> H2O + Fumarate | cytosol | 4.2.1.2 | NC_019729_1_2563492_2564862 | -
fumarate reductase | Fumarate + Menaquinol 8 => Succinate + Menaquinone 8 | cytosol | 1.3.5.1 | - | -
fumarate reductase complex (i.e. FRD, involved in anaerobic respiration, repressed in aerobic respiration) | Succinate + Ubiquinone-8 => Fumarate + Ubiquinol-8 | cytosol | 1.3.5.1 | NC_019729_1_870793_869066 | -
fumarate reductase | Fumarate + 2-Demethylmenaquinol 8 => Succinate + 2-Demethylmenaquinone 8 | cytosol | 1.3.5.1 | - | -
Succinic dehydrogenase | Succinate + Ubiquinone-6 => Fumarate + Ubiquinol-6 | cytosol | 1.3.5.1 | NC_019729_1_870793_869066 | -
succinate dehydrogenase (menaquinol 7:0 proton) | Fumarate [cytosol] + mql7 [extracellular space] <=> Succinate [cytosol] + Menaquinone 7 [extracellular space] | several | 1.3.5.1 | - | -
succinate dehydrogenase (methylmenaquinol 7: 0proton) | Fumarate [cytosol] + methymenaquinol 7 [extracellular space] => Succinate [cytosol] + methylmenaquinone 7 [extracellular space] | several | 1.3.5.1 | - | -
Malate dehydrogenase (menaquinone 8 as acceptor) | L-Malate + Menaquinone 8 => Oxaloacetate + Menaquinol 8 | cytosol | 1.1.5.4, 1.1.3.3 | - | -
FAD-dependent malate dehydrogenase | L-Malate + Ubiquinone-8 => Oxaloacetate + Ubiquinol-8 | cytosol | 1.1.5.4, 1.1.3.3 | - | -
MDH4 | L-Malate + Menaquinone6 => Oxaloacetate + Menaquinol6 | cytosol | 1.1.5.4, 1.1.3.3 | - | -

Genes: NC_019729_1_5228460_5229875, NC_019729_1_2637468_2636383, NC_019729_1_2563492_2564862, NC_019729_1_5505146_5507746, NC_019729_1_870793_869066

Subsystem: TCA cycle VI (Helicobacter)